gluconeogenesis III in Bacteroides thetaiotaomicron
Subsystem of Generated by homology with MetaCyc database (JunGeng/Microbiota-D3), a genome-scale metabolic model of Bacteroides thetaiotaomicron. It holds 9 reactions and 14 genes.

1. 2,3-bisphosphoglycerate-dependent phosphoglycerate mutase, EC 5.4.2.11
   2-phospho-D-glycerate ⇌ 3-phospho-D-glycerate  (system)
   Genes: NP_810018.1 or NP_810573.1

2. phosphoglycerate kinase;3-phosphoglycerate kinase, EC 2.7.2.3
   ATP + 3-phospho-D-glycerate ⇌ ADP + 3-phospho-D-glyceroyl-phosphate  (system)
   Genes: NP_810585.1

3. glyceraldehyde-3-phosphate dehydrogenase;NAD-dependent glyceraldehyde-3-phosphate dehydrogenase;NAD+-dependent glyceraldehyde-3-phosphate dehydrogenase;glyceraldehyde 3-phosphate dehydrogenase, EC 1.2.1.12
   D-glyceraldehyde 3-phosphate + NAD+ + phosphate ⇌ 3-phospho-D-glyceroyl-phosphate + NADH + H+  (system)
   Genes: NP_813174.1

4. fructose-bisphosphate aldolase;fructose-1,6-bisphosphate aldolase;D-fructose-1,6-bisphosphate D-glyceraldehyde-3-phosphate-lyase (glycerone-phosphate-forming);fructose bisphosphate aldolase;D-fructose 1,6-bisphosphate aldolase, EC 4.1.2.13
   beta-D-fructose 1,6-bisphosphate ⇌ glycerone phosphate + D-glyceraldehyde 3-phosphate  (system)
   Genes: NP_810019.1 or NP_810572.1

5. triose phosphate isomerase;D-glyceraldehyde-3-phosphate aldose-ketose-isomerase;triosephosphate isomerase;triose-phosphate isomerase, EC 5.3.1.1
   D-glyceraldehyde 3-phosphate ⇌ glycerone phosphate  (system)
   Genes: NP_812840.1

6. enolase;phosphoglycerate enolase;phosphopyruvate hydratase, EC 4.2.1.11
   2-phospho-D-glycerate ⇌ phosphoenolpyruvate + H2O  (system)
   Genes: NP_813483.1

7. pyruvate carboxylase, EC 6.4.1.1
   ATP + hydrogencarbonate + pyruvate → ADP + oxaloacetate + H+ + phosphate  (system)
   Genes: NP_810109.1 or NP_810362.1 or NP_810610.1 or NP_810828.1

8. malate dehydrogenase;malate dehydrogenase (NAD-linked);malate dehydrogenase (NAD), EC 1.1.1.37
   (S)-malate + NAD+ ⇌ NADH + oxaloacetate + H+  (system)
   Genes: NP_812822.1

9. phosphohexose isomerase;phosphoglucose isomerase;glucose-6-phosphate isomerase;Glucose-6-phosphate isomerase;glucose 6-phosphate isomerase, EC 5.3.1.9
   D-glucose-6-phosphate ⇌ beta-D-fructofuranose 6-phosphate  (system)
   Genes: NP_811037.1

Genes: NP_810018.1, NP_810573.1, NP_813174.1, NP_810019.1, NP_810572.1, NP_813483.1, NP_812840.1, NP_810109.1, NP_810362.1, NP_810610.1, NP_810828.1, NP_810585.1, NP_811037.1, NP_812822.1